One subsystem of JB_bin_30_pep (JianfengLiu1/Biohydrogen_GEMs_iMeta), a genome-scale metabolic model of an organism or community that the file does not name: 54 reactions and 36 genes.
The model file names no subsystems; reactions are grouped by the subsystem or pathway that their identifiers have in BiGG, VMH, KEGG or MetaCyc, so a group may be only a fragment of its pathway.

- 3-Hydroxypropanal + H+ + NADPH <-> 1,3-Propanediol + NADP+ in the cytosol. 1,3-propanediol dehydrogenase, encoded by JB_bin_30_GM000343.
- D-Glyceraldehyde + H+ + NADH <-> Glycerol + NAD+ in the cytosol. Alcohol dehydrogenase (glycerol) (EC 1.1.1.21, 1.1.1.72), no gene assigned.
- H2O + NADP+ + Propanal -> 2 H+ + NADPH + Propionate (n-C3:0) in the cytosol. Aldehyde dehydrogenase (propanal, NADP), encoded by JB_bin_30_GM000343.
- ADP + Propanoyl phosphate <-> ATP + Propionate (n-C3:0) in the cytosol. Propionate kinase (EC 2.7.2.15), encoded by JB_bin_30_GM000037.
- L-Arabinose <-> L-Ribulose in the cytosol. L-arabinose isomerase (EC 5.3.1.4, 5.3.1.5), encoded by JB_bin_30_GM001327.
- ATP + L-Ribulose -> ADP + H+ + L-Ribulose 5-phosphate in the cytosol. L-ribulokinase (L-ribulose) (EC 2.7.1.16), encoded by JB_bin_30_GM001330.
- L-Ribulose 5-phosphate <-> D-Xylulose 5-phosphate in the cytosol. L-ribulose-phosphate 4-epimerase (EC 5.1.3.4), encoded by JB_bin_30_GM001329.
- D-Fructose 1-phosphate + H2O -> D-Fructose + Phosphate in the cytosol. D-fructose 1-phosphate phosphatase, encoded by JB_bin_30_GM000380.
- D-Glucose <-> D-Fructose in the cytosol. Xylose isomerase (EC 5.3.1.5), encoded by JB_bin_30_GM000904.
- Glycerol 3-phosphate + NADP+ <-> Dihydroxyacetone phosphate + H+ + NADPH in the cytosol. Glycerol-3-phosphate dehydrogenase (NADP) (EC 1.1.1.94), encoded by JB_bin_30_GM001173.
- Dihydroxyacetone phosphate + H2O -> Dihydroxyacetone + Phosphate in the cytosol. Alkaline phosphatase (EC 3.1.3.1, 3.1.3.2), encoded by JB_bin_30_GM001082.
- D-Tagatose 1,6-biphosphate <-> Dihydroxyacetone phosphate + Glyceraldehyde 3-phosphate in the cytosol. Tagatose-bisphosphate aldolase (EC 4.1.2.40), no gene assigned.
- Glycerol 3-phosphate + H2O -> Glycerol + Phosphate in the cytosol. Glycerol-3-phosphatase (EC 3.1.3.2, 3.1.3.21), encoded by JB_bin_30_GM000380.
- D-Glucosamine 6-phosphate + H2O -> D-Fructose 6-phosphate + Ammonium in the cytosol. Glucosamine-6-phosphate deaminase (EC 3.5.99.6), encoded by JB_bin_30_GM000789.
- D-Fructose 6-phosphate + H2O -> D-Fructose + Phosphate in the cytosol. D-fructose 6-phosphate phosphatase, encoded by JB_bin_30_GM000380.
- D-Mannose 6-phosphate <-> D-Fructose 6-phosphate in the cytosol. Mannose-6-phosphate isomerase (EC 5.3.1.8), encoded by JB_bin_30_GM001022.
- Galactitol 1-phosphate + NAD+ <-> H+ + NADH + D-Tagatose 6-phosphate in the cytosol. Galactitol-1-phosphate dehydrogenase (EC 1.1.1.251), encoded by JB_bin_30_GM001269.
- ATP + D-Tagatose 6-phosphate -> ADP + H+ + D-Tagatose 1,6-biphosphate in the cytosol. Phosphofructokinase (EC 2.7.1.11, 2.7.1.144, 2.7.1.56), encoded by JB_bin_30_GM000427 or JB_bin_30_GM001061.
- D-Glucuronate <-> D-Fructuronate in the cytosol. Glucuronate isomerase (D-glucuronate) (EC 5.3.1.12), encoded by JB_bin_30_GM001537.
- D-Mannonate + NAD+ <-> D-Fructuronate + H+ + NADH in the cytosol. Mannonate oxidoreductase (EC 1.1.1.57), no gene assigned.
- D-Galacturonate <-> D-Tagaturonate in the cytosol. Glucuronate isomerase (D-galacturonate) (EC 5.3.1.12), encoded by JB_bin_30_GM001537.
- H2O + Lactose -> D-Galactose + D-Glucose in the cytosol. B-galactosidase (EC 3.2.1.108, 3.2.1.23), encoded by JB_bin_30_GM000984 or JB_bin_30_GM001333.
- ATP + D-Galactose <-> ADP + Alpha-D-Galactose 1-phosphate + H+ in the cytosol. Galactokinase (EC 2.7.1.6), encoded by JB_bin_30_GM001724.
- FAD + Isovaleryl-CoA <-> 3-Methylbut-2-enoyl-CoA + FADH2 in the cytosol. 3-Methylbutanoyl-CoA:(acceptor) 2,3-oxidoreductase (EC 1.3.8.4, 1.3.8.7, 1.3.99.10), no gene assigned.
- H2O + Maltoheptaose -> D-Glucose + Maltohexaose in the cytosol. Maltodextrin glucosidase (maltoheptaose) (EC 3.2.1.20), encoded by JB_bin_30_GM000355.
- H2O + Maltohexaose -> D-Glucose + Maltopentaose in the cytosol. Maltodextrin glucosidase (maltohexaose) (EC 3.2.1.20), encoded by JB_bin_30_GM000355.
- H2O + Maltopentaose -> D-Glucose + Maltotetraose in the cytosol. Maltodextrin glucosidase (maltopentaose) (EC 3.2.1.20, 3.2.1.74), encoded by JB_bin_30_GM000355.
- H2O + Maltotetraose -> D-Glucose + Maltotriose in the cytosol. Maltodextrin glucosidase (maltotetraose), encoded by JB_bin_30_GM000355.
- H2O + Maltotriose -> D-Glucose + Maltose in the cytosol. Maltodextrin glucosidase (maltotriose) (EC 3.2.1.20), encoded by JB_bin_30_GM000355.
- Trehalose <-> Maltose in the cytosol. Maltose trehalose isomerase (EC 5.4.99.16), no gene assigned.
- Maltoheptaose + Phosphate <-> D-Glucose 1-phosphate + Maltohexaose in the cytosol. Maltodextrin phosphorylase (maltoheptaose) (EC 2.4.1.1), no gene assigned.
- D-Glucose 1-phosphate <-> D-Glucose 6-phosphate in the cytosol. Phosphoglucomutase (EC 5.4.2.2, 5.4.2.5, 5.4.2.8), encoded by JB_bin_30_GM000504 or JB_bin_30_GM001510.
- D-Glucose 6-phosphate + UDPglucose -> H+ + Alpha,alpha'-Trehalose 6-phosphate + UDP in the cytosol. Alpha,alpha-trehalose-phosphate synthase (UDP-forming) (EC 2.4.1.15), encoded by JB_bin_30_GM000571 or (JB_bin_30_GM000571 and JB_bin_30_GM000572).
- H2O + Alpha,alpha'-Trehalose 6-phosphate -> Phosphate + Trehalose in the cytosol. Trehalose-phosphatase (EC 3.1.3.12), encoded by JB_bin_30_GM000571 and JB_bin_30_GM000572.
- Succinyl-CoA -> (S)-Methylmalonyl-CoA in the cytosol. Methylmalonyl-CoA mutase, encoded by JB_bin_30_GM001335.
- H+ + (S)-Methylmalonyl-CoA -> CO2 + Propanoyl-CoA in the cytosol. Methylmalonyl-CoA decarboxylase (EC 4.1.1.41, 4.1.1.9), no gene assigned.
- Phosphate + Propanoyl-CoA -> CoA + Propanoyl phosphate in the cytosol. Phosphate acetyltransferase (EC 2.3.1.222, 2.3.1.8), no gene assigned.
- (R)-Methylmalonyl-CoA <-> (S)-Methylmalonyl-CoA in the cytosol. Methylmalonyl-CoA epimerase (EC 5.1.99.1), encoded by JB_bin_30_GM000935.
- Succinyl-CoA -> (R)-Methylmalonyl-CoA in the cytosol. Methylmalonyl-CoA mutase (EC 5.4.99.2), encoded by JB_bin_30_GM001335.
- D-Mannonate -> 2-Dehydro-3-deoxy-D-gluconate + H2O in the cytosol. D-mannonate hydrolyase (EC 4.2.1.8), encoded by JB_bin_30_GM000575.
- 2-Dehydro-3-deoxy-D-gluconate + ATP -> 2-Dehydro-3-deoxy-D-gluconate 6-phosphate + ADP + H+ in the cytosol. 2-dehydro-3-deoxygluconokinase (EC 2.7.1.178, 2.7.1.45), encoded by JB_bin_30_GM001536.
- 2-Oxobutanoate + CoA -> Formate + Propanoyl-CoA in the cytosol. 2-Oxobutanoate formate lyase (EC 2.3.1.54), encoded by JB_bin_30_GM000028 or JB_bin_30_GM000098 or (JB_bin_30_GM000028 and JB_bin_30_GM000098).
- D-Mannose 1-phosphate <-> D-Mannose 6-phosphate in the cytosol. Phosphomannomutase (EC 5.4.2.8), encoded by JB_bin_30_GM001384.
- H2O + D-Mannose 6-phosphate -> D-Mannose + Phosphate in the cytosol. Mannose 6-phosphate phosphatase, encoded by JB_bin_30_GM000380.
- 2-Deoxy-D-ribose 1-phosphate <-> 2-Deoxy-D-ribose 5-phosphate in the cytosol. Phosphopentomutase 2 (deoxyribose) (EC 5.4.2.7), no gene assigned.
- 2-Deoxy-D-ribose 5-phosphate -> Acetaldehyde + Glyceraldehyde 3-phosphate in the cytosol. Deoxyribose-phosphate aldolase (EC 4.1.2.4), encoded by JB_bin_30_GM000514.
- Acetaldehyde + H2O + NADP+ -> Acetate + 2 H+ + NADPH in the cytosol. Aldehyde dehydrogenase (acetaldehyde, NADP) (EC 1.2.1.-, 1.2.1.4, 1.2.1.5), encoded by JB_bin_30_GM000343 or JB_bin_30_GM001199.
- UDPglucose <-> UDPgalactose in the cytosol. UDPglucose 4-epimerase (EC 5.1.3.2), encoded by JB_bin_30_GM001486.
- D-Xylose <-> D-Xylulose in the cytosol. Xylose isomerase (EC 5.3.1.5), encoded by JB_bin_30_GM000904.
- ATP + D-Xylulose -> ADP + H+ + D-Xylulose 5-phosphate in the cytosol. Xylulokinase (EC 2.7.1.17), encoded by JB_bin_30_GM000905 or JB_bin_30_GM001330.
- 5-Dehydro-D-gluconate + H+ + NADPH -> D-Gluconate + NADP+ in the cytosol. 5-dehydro-D-gluconate reductase (EC 1.1.1.69), encoded by JB_bin_30_GM001540.
- D-Gluconate + NAD+ <-> 5-Dehydro-D-gluconate + H+ + NADH in the cytosol. 5-keto-D-gluconate 5-reductase, encoded by JB_bin_30_GM001540.
- ATP + CoA + Phenylacetic acid -> AMP + Phenylacetyl-CoA + Diphosphate in the cytosol. Phenylacetate-CoA ligase (EC 6.2.1.30), encoded by JB_bin_30_GM000640.
- H2O + Phenylacetyl-CoA -> CoA + H+ + Phenylacetic acid in the cytosol. Phenylacetyl-CoA thioesterase, no gene assigned.

Subsystem: Alternate Carbon Metabolism